model (SysBioChalmers/EnzymeConstrained_humanModels): Beta oxidation of phytanic acid (peroxisomal)
Organism: Homo sapiens
21 reactions and 23 genes.

- AMP + phytanoyl-CoA + PPi <=> ATP + CoA + phytanic acid in the cytosol. HMR_3480 (EC 6.2.1.24), encoded by SLC27A2. PMID 11356164.
- AMP + phytanoyl-CoA + PPi <=> ATP + CoA + phytanic acid in the peroxisome. HMR_3482 (EC 6.2.1.24), encoded by SLC27A2. PMID 11356164, 10198260.
- AKG + O2 + phytanoyl-CoA => 2-hydroxyphytanoyl-CoA + CO2 + succinate in the peroxisome. HMR_3484 (EC 1.14.11.18), encoded by PHYH. PMID 8954107, 16186124, 11555634.
- 2-hydroxyphytanoyl-CoA => 2(S)-pristanal + formyl-CoA in the peroxisome. HMR_3486 (EC 4.1.-.-), encoded by HACL1 or KRTAP11-1. PMID 10468558, 9166898.
- 2(S)-pristanal + H2O + NAD+ => (2R,6S,10S)-pristanate + 2 H+ + NADH in the peroxisome. HMR_3488 (EC 1.14.11.18), encoded by PHYH. PMID 9662422, 11356164.
- (2R,6S,10S)-pristanate + ATP + CoA <=> (2S)-pristanoyl-CoA + AMP + PPi in the peroxisome. HMR_3489 (EC 6.2.1.3), encoded by ACSL4 or ACSBG1 or ACOT2 or ACSL3 or ACSBG2 or SLC27A2 or ACSL1 or ACSL6 or ACOT4 or ACSL5. PMID 11356164.
- (2R)-pristanoyl-CoA <=> (2S)-pristanoyl-CoA in the peroxisome. Alpha-Methylacyl Coenzyme A Racemase (EC 5.1.99.4), encoded by AMACR. PMID 11060344, 11060359, 7649182.
- (2S)-pristanoyl-CoA + O2 => H2O2 + trans-2,3-dehydropristanoyl-CoA in the peroxisome. HMR_3498 (EC 1.3.3.6), encoded by ACOX3 or ACOX1. PMID 11356164, 9271077, 8387517, 8943006, 15599942.
- H2O + trans-2,3-dehydropristanoyl-CoA => 3-hydroxypristanoyl-CoA in the peroxisome. HMR_3501 (EC 4.2.1.17), encoded by HADHA or EHHADH or ECI1 or ECI2. PMID 11060359, 16385454, 8902629, 9089413.
- 3-hydroxypristanoyl-CoA + NAD+ => 3-ketopristanoyl-CoA + H+ + NADH in the peroxisome. HMR_3503 (EC 1.1.1.35, 1.1.1.211), encoded by ACAA1 or EHHADH or HSD17B4. PMID 11060359, 16385454, 8902629, 9089413.
- 3-ketopristanoyl-CoA + CoA => 4,8,12-trimethyltridecanoyl-CoA + propanoyl-CoA in the peroxisome. 4, 8, 12-Trimethyltridecanoyl Coenzyme A:Propanoyl Coenzyme A C2-4, 8, 12-Trimethyltridecanoyltransferase (EC 2.3.1.154), encoded by ACAA1 or MYO5B. PMID 10706581, 16685654.
- 4,8,12-trimethyltridecanoyl-CoA + O2 => (4R,8R,12R)-trimethyl-(2E)-tridecenoyl-CoA + H2O2 in the peroxisome. HMR_3506 (EC 1.3.3.6), encoded by ACOX3 or ACOX1. PMID 11356164, 9271077, 9469587.
- (4R,8R,12R)-trimethyl-(2E)-tridecenoyl-CoA + H2O => 3(R)-hydroxy-(4R,8R,12R)-trimethyl-tridecanoyl-CoA in the peroxisome. HMR_3508 (EC 4.2.1.17), encoded by HADHA or EHHADH or ECI1 or ECI2. PMID 11060359.
- 3(R)-hydroxy-(4R,8R,12R)-trimethyl-tridecanoyl-CoA + NAD+ => 3-oxo-(4R,8R,12R)-trimethyl-tridecanoyl-CoA + H+ + NADH in the peroxisome. HMR_3509 (EC 1.1.1.35, 1.1.1.211), encoded by ACAA1 or EHHADH or HSD17B4. PMID 11060359.
- 3-oxo-(4R,8R,12R)-trimethyl-tridecanoyl-CoA + CoA => (2R,6R,10R)-trimethyl-hendecanoyl-CoA + acetyl-CoA in the peroxisome. HMR_3510 (EC 2.3.1.16), encoded by ACAA1 or MYO5B. PMID 11060359.
- (2R,6R,10R)-trimethyl-hendecanoyl-CoA => (2S,6R,10R)-trimethyl-hendecanoyl-CoA in the peroxisome. HMR_3511 (EC 5.1.99.4), encoded by AMACR. PMID 11060359.
- (2S,6R,10R)-trimethyl-hendecanoyl-CoA + O2 => (2S,6R,10R)-trimethyl-(2E)-hendecenoyl-CoA + H2O2 in the peroxisome. HMR_3512 (EC 1.3.3.6), encoded by ACOX3 or ACOX1. PMID 11356164, 9271077.
- (2S,6R,10R)-trimethyl-(2E)-hendecenoyl-CoA + H2O => 3(R)-hydroxy-(2S,6R,10)-trimethyl-hendecanoyl-CoA in the peroxisome. HMR_3513 (EC 4.2.1.17), encoded by HADHA or EHHADH or ECI1 or ECI2. PMID 11060359.
- 3(R)-hydroxy-(2S,6R,10)-trimethyl-hendecanoyl-CoA + NAD+ => 3-oxo-(2S,6R,10R)-trimethyl-hendecanoyl-CoA + H+ + NADH in the peroxisome. HMR_3514 (EC 1.1.1.35, 1.1.1.211), encoded by ACAA1 or EHHADH or HSD17B4. PMID 11060359.
- 3-oxo-(2S,6R,10R)-trimethyl-hendecanoyl-CoA + CoA => 4(R),8-dimethyl-nonanoyl-CoA + propanoyl-CoA in the peroxisome. HMR_3515 (EC 2.3.1.154), encoded by ACAA1 or MYO5B. PMID 11060359.
- (2R)-pristanoyl-CoA + AMP + PPi <=> ATP + CoA + pristanic acid in the peroxisome. HMR_3493 (EC 6.2.1.-), encoded by SLC27A2. PMID 11356164, 10198260.